bin_143 (David-Lee86/min-com-choc): Reactions with no subsystem (part 1 of 4)
Organism: an organism or community that the file does not name
637 reactions and 412 genes.

1. D-aspartyl/L-isoaspartyl methyltransferase (2.1.1.77-RXN)
   S-adenosyl-L-methionine + a [protein]-L-β-isoaspartate => S-adenosyl-L-homocysteine + a protein L-β-isoaspartate α-methyl ester  (cytosol)
   Genes: bin_143_contig2_301_675_+

2. S-Adenosyl-L-homocysteine homocysteinylribohydrolase (ADENOSYLHOMOCYSTEINE-NUCLEOSIDASE-RXN)
   S-adenosyl-L-homocysteine + H2O <=> S-ribosyl-L-homocysteine + adenine  (cytosol)
   Genes: (bin_143_contig14_141034_141600_+) or (bin_143_contig14_141612_141743_+)

3. RXN-15139
   adenine + 2 hydroxyl radical => isoguanine + H2O  (cytosol)

4. S-Adenosyl-L-homocysteine aminohydrolase (S-ADENOSYLHOMOCYSTEINE-DEAMINASE-RXN)
   S-adenosyl-L-homocysteine + H2O + H+ => ammonium + S-inosyl-L-homocysteine  (cytosol)
   Genes: (bin_143_contig11_72860_73828_+) or (bin_143_contig11_73858_74229_+)

5. Inosine 5'-triphosphate pyrophosphohydrolase (RXN0-6382)
   ITP + H2O => IMP + diphosphate + H+  (cytosol)
   Genes: bin_143_contig14_7331_8266_-

6. Inosine 5'-monophosphate phosphohydrolase (RXN-7607)
   IMP + H2O => inosine + phosphate  (cytosol)

7. RNA*DNA hybrid ribonucleotidohydrolase (3.1.26.4-RXN)
   a RNA-DNA hybrid + H2O => DNA + a nucleoside 5'-monophosphate  (cytosol)
   Genes: (bin_143_contig2_298227_298388_-) or (bin_143_contig2_297757_298218_-) or (bin_143_contig4_109289_109783_-)

8. RXN-14473
   a nucleoside 5'-monophosphate + H2O => a nucleoside + phosphate  (cytosol)
   Genes: (bin_143_contig14_18275_18964_+) or (bin_143_contig14_18861_19445_+) or (bin_143_contig13_79006_79665_-)

9. Guanosine 5'-triphosphate pyrophosphohydrolase (RXN-14140)
   GTP + H2O => GMP + diphosphate + H+  (cytosol)
   Genes: bin_143_contig14_7331_8266_-

10. Xanthosine-5'-phosphate:ammonia ligase (AMP-forming) (GMP-SYN-NH3-RXN)
   XMP + ammonia + ATP <=> GMP + AMP + diphosphate + H+  (cytosol)

11. Uridine triphosphate pyrophosphohydrolase (RXN-14139)
   UTP + H2O => UMP + diphosphate + H+  (cytosol)
   Genes: bin_143_contig14_7331_8266_-

12. RXN-11347
   UDP-N-acetyl-α-D-muramoyl-L-alanyl-γ-D-glutamyl-L-lysyl-D-alanine + di-trans,octa-cis-undecaprenyl phosphate <=> Und-PP-Mur2Ac-L-Ala-γ-D-Glu-L-Lys-D-Ala + UMP  (cytosol)
   Genes: (bin_143_contig4_17624_17869_+) or (bin_143_contig4_17854_18705_+)

13. RXN-11346
   Und-PP-Mur2Ac-L-Ala-γ-D-Glu-L-Lys-D-Ala + UDP-N-acetyl-α-D-glucosamine <=> H+ + Und-PP-β-D-GlcNAc-(1→4)-Mur2Ac-L-Ala-γ-D-Glu-L-Lys-D-Ala + UDP  (cytosol)
   Genes: bin_143_contig4_21296_23119_+

14. MraY transferase (RXN-8975)
   UDP-N-acetyl-α-D-muramoyl-L-alanyl-γ-D-glutamyl-L-lysyl-D-alanyl-D-alanine + di-trans,octa-cis-undecaprenyl phosphate <=> Und-PP-Mur2Ac-L-Ala-γ-D-Glu-L-Lys-D-Ala-D-Ala + UMP  (cytosol)
   Genes: (bin_143_contig4_17624_17869_+) or (bin_143_contig4_17854_18705_+)

15. MurG transferase (RXN-8976)
   Und-PP-Mur2Ac-L-Ala-γ-D-Glu-L-Lys-D-Ala-D-Ala + UDP-N-acetyl-α-D-glucosamine <=> H+ + Und-PP-β-D-GlcNAc-(1->4)-MurNAc-L-Ala-γ-D-Glu-L-Lys-D-Ala-D-Ala + UDP  (cytosol)
   Genes: bin_143_contig4_21296_23119_+

16. 2'-Deoxyguanosine 5'-triphosphate pyrophosphohydrolase (RXN0-385)
   dGTP + H2O => H+ + dGMP + diphosphate  (cytosol)
   Genes: bin_143_contig14_7331_8266_-

17. nucleoside-triphosphate diphosphatase (NUCLEOTIDE-PYROPHOSPHATASE-RXN)
   a nucleoside triphosphate + H2O => a nucleoside 5'-monophosphate + diphosphate + H+  (cytosol)
   Genes: bin_143_contig14_7331_8266_-

18. 3.4.21.92-RXN (3.4.21.102-RXN)
   a protein + H2O => 2 a peptide + 2 H+  (cytosol)
   Genes: bin_143_contig2_279131_280576_+

19. Nucleoside triphosphate pyrophosphorylase (dttp) (RXN0-5107)
   dTTP + H2O => dTMP + diphosphate + H+  (cytosol)
   Genes: bin_143_contig14_7331_8266_-

20. L-threonine ammonia-lyase (THREDEHYD-RXN)
   L-threonine => 2-oxobutanoate + ammonium  (cytosol)
   Genes: bin_143_contig2_274886_275791_+

21. L-Histidinol:NAD+ oxidoreductase (RXN-8001)
   histidinol + 2 NAD+ + H2O => L-histidine + 2 NADH + 3 H+  (cytosol)
   Genes: bin_143_contig4_129621_130775_+

22. rxn07456 (RXN-22735)
   2 ATP + hydrogencarbonate + ammonia => 2 ADP + phosphate + carbamoyl phosphate + H+  (cytosol)

23. ATP:carbamate phosphotransferase (RXN-14196)
   carbamate + ATP <=> carbamoyl phosphate + ADP  (cytosol)

24. RXN-17753
   carbamoyl phosphate => cyanate + phosphate + H+  (cytosol)

25. RXN-16909
   hydrogencarbonate + ATP => carboxyphosphate + ADP  (cytosol)

26. RXN-22736
   carboxyphosphate + ammonia => carbamate + phosphate + H+  (cytosol)

27. cyanase (RXN0-5222)
   carbamate + 2 H+ => CO2 + ammonium  (cytosol)

28. RXN-22711
   chorismate + ammonia + H+ => (2S)-2-amino-4-deoxy-chorismate + H2O  (cytosol)

29. RXN-22729
   (2S)-2-amino-4-deoxy-chorismate => anthranilate + pyruvate + H+  (cytosol)

30. pyruvate:flavodoxin oxidoreductase (PYFLAVOXRE-RXN)
   pyruvate + CoA + an oxidized flavodoxin + H+ <=> acetyl-CoA + CO2 + a reduced flavodoxin  (cytosol)
   Genes: (bin_143_contig7_39896_40792_-) or (bin_143_contig7_38795_39496_-) or (bin_143_contig7_39574_40008_-) or (bin_143_contig7_37208_38650_-)

31. RXN-20154
   acetyl-CoA + a [protein]-L-cysteine <=> a [protein] S-acetyl-L-cysteine + CoA  (cytosol)

32. RXN-20155
   a [protein] S-acetyl-L-cysteine + acetyl-CoA <=> acetoacetyl-CoA + a [protein]-L-cysteine  (cytosol)

33. RXN-17634
   an S-(1-hydroxy-2-oxopropyl)-[protein]-L-cysteine + H2O <=> a [protein]-L-cysteine + (R)-lactate + H+  (cytosol)
   Genes: bin_143_contig1_32213_32791_+

34. RXN-17630
   an Nω-(1-hydroxy-2-oxopropyl)-[protein]-L-arginine + H2O <=> a [protein]-L-arginine + (R)-lactate + H+  (cytosol)
   Genes: bin_143_contig1_32213_32791_+

35. (R)-lactate:ferricytochrome-c 2-oxidoreductase (D-LACTATE-DEHYDROGENASE-CYTOCHROME-RXN)
   (R)-lactate + 2 an oxidized c-type cytochrome <=> pyruvate + 2 a reduced c-type cytochrome + 2 H+  (cytosol)
   Genes: (bin_143_contig6_93483_93947_-) or (bin_143_contig6_94011_94910_-)

36. L-Alanine:2-oxoglutarate aminotransferase (RXN-13698)
   2-oxoglutarate + L-alanine <=> L-glutamate + pyruvate  (cytosol)
   Genes: (bin_143_contig6_88932_89072_-) or (bin_143_contig6_89081_89299_-)

37. RXN-20406
   L-glutamate + L-alanine + ATP => γ-L-glutamyl-D-alanine + ADP + phosphate + H+  (cytosol)
   Genes: bin_143_contig9_129227_130750_+

38. RXN-20407
   glycine + γ-L-glutamyl-D-alanine + ATP => norophthalmate + ADP + phosphate + H+  (cytosol)
   Genes: bin_143_contig9_91919_92914_-

39. RXN-20400
   L-glutamate + (S)-2-aminobutanoate + ATP => γ-L-glutamyl-(S)-2-aminobutanoate + ADP + phosphate + H+  (cytosol)
   Genes: bin_143_contig9_129227_130750_+

40. RXN-20401
   glycine + γ-L-glutamyl-(S)-2-aminobutanoate + ATP => ophthalmate + ADP + phosphate + H+  (cytosol)
   Genes: bin_143_contig9_91919_92914_-

41. L-Cysteate:2-oxoglutarate aminotransferase (RXN-11737)
   L-cysteate + 2-oxoglutarate <=> 3-sulfopyruvate + L-glutamate  (cytosol)
   Genes: (bin_143_contig4_86151_87200_-) or (bin_143_contig4_85994_86224_-) or (bin_143_contig15_35937_36359_-) or (bin_143_contig4_87204_87497_-) or (bin_143_contig4_87475_88563_-) or (bin_143_contig15_36356_37138_-)

42. L-Aspartate:2-oxoglutarate aminotransferase (RXN-13697)
   L-aspartate + 2-oxoglutarate <=> oxaloacetate + L-glutamate  (cytosol)
   Genes: (bin_143_contig4_86151_87200_-) or (bin_143_contig4_85994_86224_-) or (bin_143_contig15_35937_36359_-) or (bin_143_contig4_87204_87497_-) or (bin_143_contig4_87475_88563_-) or (bin_143_contig15_36356_37138_-)

43. ATP:L-glutamate 5-phosphotransferase (GLUTKIN-RXN)
   L-glutamate + ATP <=> γ-L-glutamyl 5-phosphate + ADP  (cytosol)
   Genes: bin_143_contig4_4142_4984_+

44. RXN-19022
   γ-L-glutamyl 5-phosphate => 5-oxo-L-proline + phosphate + H+  (cytosol)

45. RXNI-3
   (S)-malate + a menaquinone <=> oxaloacetate + a menaquinol  (cytosol)
   Genes: (bin_143_contig2_88664_89776_-) or (bin_143_contig2_89743_90372_-)

46. cytochrome aa3-600 oxidase (RXN-20993)
   2 a menaquinol [cytosol] + 4 H+ [cytosol] + dioxygen [cytosol] => 2 a menaquinone [cytosol] + 4 H+ [extracellular] + 2 H2O [cytosol]
   Genes: (bin_143_contig13_46468_48081_+) or (bin_143_contig6_49333_50010_-) or (bin_143_contig13_48987_49238_+) or (bin_143_contig6_50001_50282_-) or (bin_143_contig6_51355_51720_-) or (bin_143_contig13_48096_48983_+) or (bin_143_contig6_50288_51358_-)

47. TRANS-RXN0-234
   a menaquinone [cytosol] + 2 H+ [extracellular] + 2 e- [cytosol] => a menaquinol [cytosol]

48. menaquinol-cytochrome c reductase (RXN-18604)
   a menaquinol [cytosol] + 2 an oxidized [NrfB protein] [extracellular] => a menaquinone [cytosol] + 2 a reduced [NrfB protein] [extracellular] + 2 H+ [extracellular]
   Genes: bin_143_contig1_9373_10011_-

49. RXN-15740
   a menaquinone + sn-glycerol 3-phosphate => a menaquinol + glycerone phosphate  (cytosol)
   Genes: bin_143_contig11_94229_95749_+

50. RXN0-5257
   glycerone phosphate + 2 H+ + 2 e- => sn-glycerol 3-phosphate  (cytosol)

51. glycerol-3-phosphate dehydrogenase (ubiquinone-8) (GLYC3PDEHYDROG-RXN)
   sn-glycerol 3-phosphate + ubiquinone-8 => ubiquinol-8 + glycerone phosphate  (cytosol)
   Genes: bin_143_contig11_94229_95749_+

52. quinolinate synthase (QUINOLINATE-SYNTHA-RXN)
   2-iminosuccinate + glycerone phosphate <=> quinolinate + 2 H2O + phosphate  (cytosol)
   Genes: (bin_143_contig15_10974_11555_-) or (bin_143_contig15_11543_11686_-)

53. Nicotinate-nucleotide:pyrophosphate phosphoribosyltransferase (QUINOPRIBOTRANS-RXN)
   5-phospho-α-D-ribose 1-diphosphate + quinolinate + 2 H+ => β-nicotinate D-ribonucleotide + diphosphate + CO2  (cytosol)
   Genes: (bin_143_contig15_10087_10422_-) or (bin_143_contig15_10513_10737_-) or (bin_143_contig15_10742_10948_-)

54. Sedoheptulose 1,7-bisphosphate D-glyceraldehyde-3-phosphate-lyase (SEDOBISALDOL-RXN)
   D-sedoheptulose 1,7-bisphosphate <=> glycerone phosphate + D-erythrose 4-phosphate  (cytosol)
   Genes: (bin_143_contig14_75525_76115_-) or (bin_143_contig14_75202_75564_-)

55. RXN-19916
   D-sedoheptulose 1-phosphate <=> glycerone phosphate + D-erythrose  (cytosol)
   Genes: (bin_143_contig14_75525_76115_-) or (bin_143_contig14_75202_75564_-)

56. D-Fructose 1-phosphate D-glyceraldehyde-3-phosphate-lyase (RXN-8631)
   β-D-fructofuranose 1-phosphate <=> glycerone phosphate + D-glyceraldehyde  (cytosol)
   Genes: (bin_143_contig14_75525_76115_-) or (bin_143_contig14_75202_75564_-)

57. RXN-22715
   D-erythrose 4-phosphate <=> D-threose 4-phosphate  (cytosol)
   Genes: bin_143_contig2_394835_395512_+

58. sn-glycerol 3-phosphate:ubiquinone oxidoreductase (RXN0-5258-Yeast)
   ubiquinone-6 + sn-glycerol 3-phosphate => ubiquinol-6 + glycerone phosphate  (cytosol)
   Genes: bin_143_contig11_94229_95749_+

59. RXN-21405
   menaquinone-9 + sn-glycerol 3-phosphate => menaquinol-9 + glycerone phosphate  (cytosol)
   Genes: bin_143_contig11_94229_95749_+

60. RXN-21392
   2 menaquinol-9 [cytosol] + 4 H+ [cytosol] + dioxygen [cytosol] => 2 menaquinone-9 [cytosol] + 4 H+ [extracellular] + 2 H2O [cytosol]
   Genes: (bin_143_contig13_46468_48081_+) or (bin_143_contig6_49333_50010_-) or (bin_143_contig13_48987_49238_+) or (bin_143_contig6_50001_50282_-) or (bin_143_contig6_51355_51720_-) or (bin_143_contig13_48096_48983_+) or (bin_143_contig6_50288_51358_-)

61. RXN-21415
   menaquinone-9 [cytosol] + 5 H+ [cytosol] + NADH [cytosol] => 4 H+ [extracellular] + menaquinol-9 [cytosol] + NAD+ [cytosol]
   Genes: (bin_143_contig9_38320_39645_-) or (bin_143_contig9_29753_30610_-) or (bin_143_contig9_28257_29471_-) or (bin_143_contig9_37140_37715_-) or (bin_143_contig9_39645_40856_-) or (bin_143_contig9_32246_32767_-) or (bin_143_contig9_34991_36382_-) or (bin_143_contig4_122239_123153_-) or (bin_143_contig9_33981_34301_-) or (bin_143_contig9_31715_32038_-) or (bin_143_contig9_34525_35055_-) or (bin_143_contig9_30670_31260_-) or (bin_143_contig14_107801_108277_-) or (bin_143_contig9_29492_29698_-) or (bin_143_contig9_37727_38293_-) or (bin_143_contig9_34307_34537_-) or (bin_143_contig9_33461_34057_-) or (bin_143_contig9_169458_169763_-) or (bin_143_contig9_32786_33217_-) or (bin_143_contig9_31286_31708_-) or (bin_143_contig9_36388_37083_-) or (bin_143_contig15_13792_15084_-) or (bin_143_contig9_40875_41240_-)

62. RXN-21452
   menaquinone-9 + carbon monoxide + H2O => menaquinol-9 + CO2  (cytosol)
   Genes: (bin_143_contig13_9949_10257_-) or (bin_143_contig13_8966_9946_-)

63. RXN-21413
   menaquinone-9 [cytosol] + 2 H+ [extracellular] + 2 e- [cytosol] => menaquinol-9 [cytosol]

64. RXN-21404
   menaquinone-9 + 2 H+ + 2 e- => menaquinol-9  (cytosol)

65. RXN-21557
   menaquinone-9 + (S)-malate => menaquinol-9 + oxaloacetate  (cytosol)
   Genes: (bin_143_contig2_88664_89776_-) or (bin_143_contig2_89743_90372_-)

66. RXN-16329
   oxaloacetate + 2 H+ + 2 e- => (S)-malate  (cytosol)

67. sn-glycerol 3-phosphate:ubiquinone oxidoreductase (RXN0-5260)
   a ubiquinone + sn-glycerol 3-phosphate => a ubiquinol + glycerone phosphate  (cytosol)
   Genes: bin_143_contig11_94229_95749_+

68. RXN-15829
   2 an oxidized CycA1 cytochrome [extracellular] + a ubiquinol [cytosol] <=> 2 a reduced CycA1 cytochrome [extracellular] + a ubiquinone [cytosol] + 2 H+ [cytosol]
   Genes: bin_143_contig1_9373_10011_-

69. RXN-21454
   2 a reduced cytochrome cm552 [extracellular] + a ubiquinone [cytosol] + 2 H+ [cytosol] => 2 an oxidized cytochrome cm552 [extracellular] + a ubiquinol [cytosol]

70. RXN-21453
   an oxidized cytochrome cm552 [extracellular] + e- [cytosol] => a reduced cytochrome cm552 [extracellular]

71. 1.10.2.2-RXN (RXN-18584)
   a ubiquinol [cytosol] + 2 an oxidized [NapC protein] [extracellular] => a ubiquinone [cytosol] + 2 H+ [extracellular] + 2 a reduced [NapC protein] [extracellular]
   Genes: bin_143_contig1_9373_10011_-

72. RXN0-5244 (TRANS-RXN0-237)
   a ubiquinone [cytosol] + 2 H+ [extracellular] + 2 e- [cytosol] => a ubiquinol [cytosol]

73. 1.10.2.2-RXN
   a ubiquinol [cytosol] + 2 an oxidized c-type cytochrome [extracellular] => 2 H+ [extracellular] + a ubiquinone [cytosol] + 2 a reduced c-type cytochrome [extracellular]
   Genes: bin_143_contig1_9373_10011_-

74. CYTOCHROME-C-OXIDASE-RXN
   8 H+ [cytosol] + dioxygen [cytosol] + 4 a reduced c-type cytochrome [extracellular] => 4 H+ [extracellular] + 2 H2O [cytosol] + 4 an oxidized c-type cytochrome [extracellular]
   Genes: (bin_143_contig9_90182_90736_-) or (bin_143_contig9_89481_90239_-)

75. menaquinol-cytochrome c reductase (RXN-14107)
   a menaquinol [cytosol] + 2 an oxidized c-type cytochrome [extracellular] => a menaquinone [cytosol] + 2 H+ [extracellular] + 2 a reduced c-type cytochrome [extracellular]
   Genes: bin_143_contig1_9373_10011_-

76. TRANS-RXN0-234 (RXN0-5254)
   a menaquinone + 2 H+ + 2 e- => a menaquinol  (cytosol)

77. RXN0-6554
   (S)-dihydroorotate + a menaquinone => orotate + a menaquinol  (cytosol)
   Genes: bin_143_contig14_80242_81315_-

78. RXN0-6490
   orotate + 2 H+ + 2 e- => (S)-dihydroorotate  (cytosol)

79. dihydroorotate dehydrogenase (RXN0-6491)
   a ubiquinone + (S)-dihydroorotate => a ubiquinol + orotate  (cytosol)
   Genes: bin_143_contig14_80242_81315_-

80. RXN-15816
   an electron-transfer quinol [cytosol] + 2 an oxidized c-type cytochrome [extracellular] => an electron-transfer quinone [cytosol] + 2 H+ [cytosol] + 2 a reduced c-type cytochrome [extracellular]
   Genes: bin_143_contig1_9373_10011_-

81. D-glucose:(acceptor) 1-oxidoreductase (GLUCOSE-DEHYDROGENASE-ACCEPTOR-RXN)
   an electron-transfer quinone [cytosol] + 2 H+ [cytosol] + D-glucopyranose [extracellular] => an electron-transfer quinol [cytosol] + D-glucono-1,5-lactone [extracellular] + 2 H+ [extracellular]
   Genes: bin_143_contig3_13467_14030_+

82. RXN-20992
   2 an electron-transfer quinol [cytosol] + 4 H+ [cytosol] + dioxygen [cytosol] => 2 an electron-transfer quinone [cytosol] + 4 H+ [extracellular] + 2 H2O [cytosol]
   Genes: (bin_143_contig13_46468_48081_+) or (bin_143_contig6_49333_50010_-) or (bin_143_contig13_48987_49238_+) or (bin_143_contig6_50001_50282_-) or (bin_143_contig6_51355_51720_-) or (bin_143_contig13_48096_48983_+) or (bin_143_contig6_50288_51358_-)

83. RXN0-5259 (RXN-17661)
   an electron-transfer quinone [cytosol] + 2 H+ [extracellular] + 2 e- [cytosol] => an electron-transfer quinol [cytosol]

84. RXN0-7230
   an electron-transfer quinone + choline => an electron-transfer quinol + betaine aldehyde  (cytosol)
   Genes: (bin_143_contig12_3542_4456_-) or (bin_143_contig12_3045_3584_-)

85. RXN-17758
   betaine aldehyde + 2 H+ + 2 e- => choline  (cytosol)

86. RXN-6268
   betaine aldehyde hydrate <=> betaine aldehyde + H2O  (cytosol)

87. RXN0-5259
   an electron-transfer quinone + 2 H+ + 2 e- => an electron-transfer quinol  (cytosol)

88. RXN-20917
   an electron-transfer quinone + (R)-lactate => an electron-transfer quinol + pyruvate  (cytosol)
   Genes: (bin_143_contig15_3571_4650_+) or (bin_143_contig15_4662_5285_+)

89. L-Aspartate-4-semialdehyde hydro-lyase (adding pyruvate and (DIHYDRODIPICSYN-RXN)
   pyruvate + L-aspartate 4-semialdehyde <=> (2S,4S)-4-hydroxy-2,3,4,5-tetrahydrodipicolinate + H2O + H+  (cytosol)
   Genes: bin_143_contig2_61100_61882_+

90. RXN-14014
   (S)-2,3,4,5-tetrahydrodipicolinate + NAD(P)+ + H2O <=> (2S,4S)-4-hydroxy-2,3,4,5-tetrahydrodipicolinate + NAD(P)H + H+  (cytosol)
   Genes: (bin_143_contig14_51696_52181_-) or (bin_143_contig14_52057_52476_-)

91. 5-methyltetrahydrofolate:NAD+ oxidoreductase (1.5.1.20-RXN)
   a 5-methyltetrahydrofolate + NAD(P)+ <=> a 5,10-methylenetetrahydrofolate + NAD(P)H + H+  (cytosol)
   Genes: (bin_143_contig14_112736_113038_+) or (bin_143_contig14_113193_113450_+)

92. S-aminomethyldihydrolipoylprotein:(6S)-tetrahydrofolate aminomethyltransferase (ammonia-forming) (GCVT-RXN)
   a [glycine-cleavage complex H protein] N6-aminomethyldihydrolipoyl-L-lysine + a tetrahydrofolate <=> a [glycine-cleavage complex H protein] N6-dihydrolipoyl-L-lysine + a 5,10-methylenetetrahydrofolate + ammonium  (cytosol)

93. RXN-8629
   a [glycine-cleavage complex H protein] N6-dihydrolipoyl-L-lysine + NAD+ <=> a [glycine-cleavage complex H protein] N6-[(R)-lipoyl]-L-lysine + NADH + H+  (cytosol)
   Genes: (bin_143_contig2_34828_35358_+) or (bin_143_contig2_35348_36241_+)

94. P-protein (GCVP-RXN)
   glycine + a [glycine-cleavage complex H protein] N6-[(R)-lipoyl]-L-lysine + H+ <=> a [glycine-cleavage complex H protein] N6-aminomethyldihydrolipoyl-L-lysine + CO2  (cytosol)

95. D-Glycerate:NADP+ 2-oxidoreductase (HYDROXYPYRUVATE-REDUCTASE-RXN)
   D-glycerate + NAD(P)+ <=> hydroxypyruvate + NAD(P)H + H+  (cytosol)
   Genes: (bin_143_contig3_108936_109364_-) or (bin_143_contig3_108421_108936_-)

96. Succinate-semialdehyde:NAD+ oxidoreductase (RXN0-5293)
   succinate semialdehyde + NAD(P)+ + H2O <=> NAD(P)H + succinate + 2 H+  (cytosol)
   Genes: (bin_143_contig3_17390_17974_-) or (bin_143_contig3_16519_17601_-) or (bin_143_contig11_25612_26826_+) or (bin_143_contig15_15265_16506_-)

97. nitric oxide, NAD(P)H2:oxygen oxidoreductase (R621-RXN)
   2 nitric oxide + 2 dioxygen + NAD(P)H => 2 nitrate + NAD(P)+ + H+  (cytosol)
   Genes: bin_143_contig6_89669_90883_+

98. RXN-14819
   D-glucopyranose 6-phosphate + NAD(P)+ => 6-phospho D-glucono-1,5-lactone + NAD(P)H + H+  (cytosol)
   Genes: (bin_143_contig4_6567_7505_+) or (bin_143_contig4_7526_7948_+)

99. NAD(P)H2:protein-disulfide oxidoreductase (1.6.4.4-RXN)
   a protein with a disulfide bond + NAD(P)H + H+ => a protein with reduced L-cysteine residues + NAD(P)+  (cytosol)
   Genes: (bin_143_contig6_5937_7172_+) or (bin_143_contig6_7169_8128_+)

100. Succinate-semialdehyde:NADP+ oxidoreductase (SUCCSEMIALDDEHYDROG-RXN)
   succinate semialdehyde + NADP+ + H2O <=> succinate + NADPH + 2 H+  (cytosol)
   Genes: (bin_143_contig3_17390_17974_-) or (bin_143_contig3_16519_17601_-) or (bin_143_contig11_25612_26826_+) or (bin_143_contig15_15265_16506_-)

101. D-Glycerate:NADP+ 2-oxidoreductase (GLYCERATE-DEHYDROGENASE-RXN)
   D-glycerate + NAD+ <=> H+ + hydroxypyruvate + NADH  (cytosol)

102. RXN-11496-YEAST
   ubiquinone-6 + pyruvate + H2O => ubiquinol-6 + CO2 + acetate  (cytosol)
   Genes: (bin_143_contig15_54122_54874_-) or (bin_143_contig15_53015_53878_-) or (bin_143_contig10_5890_6681_+) or (bin_143_contig15_53733_54176_-) or (bin_143_contig10_6726_7706_+)

103. RXN0-6375
   acetate + CO2 + 2 H+ + 2 e- => pyruvate + H2O  (cytosol)

104. RXN0-5261
   pyruvate + 2 H+ + 2 e- => (R)-lactate  (cytosol)

105. D-lactate dehydrogenase (DLACTDEHYDROGFAD-RXN)
   a ubiquinone + (R)-lactate => a ubiquinol + pyruvate  (cytosol)
   Genes: (bin_143_contig15_3571_4650_+) or (bin_143_contig15_4662_5285_+)

106. RXN-3482
   pyruvate + hydroxylamine => pyruvic oxime + H2O  (cytosol)

107. ATP:pyruvate,orthophosphate phosphotransferase (PYRUVATEORTHOPHOSPHATE-DIKINASE-RXN)
   pyruvate + phosphate + ATP <=> H+ + phosphoenolpyruvate + AMP + diphosphate  (cytosol)
   Genes: bin_143_contig4_36505_39141_+

108. pyruvate:thiamin diphosphate acetaldehydetransferase (decarboxylating) (RXN-12583)
   H+ + pyruvate + thiamine diphosphate => 2-(α-hydroxyethyl)thiamine diphosphate + CO2  (cytosol)

109. 2-(α-hydroxyethyl)-TPP:[dihydrolipoyllysine-residue acetyltransferase]-lipoyllysine acetyltransferase (RXN-12508)
   2-(α-hydroxyethyl)thiamine diphosphate + a [pyruvate dehydrogenase E2 protein] N6-lipoyl-L-lysine => a [pyruvate dehydrogenase E2 protein] N6-S-acetyldihydrolipoyl-L-lysine + thiamine diphosphate  (cytosol)

110. RXN-22604
   (R)-lactate + H+ <=> (R)-lactic acid  (cytosol)

111. LacR (RXN-22603)
   (R)-lactic acid <=> (S)-lactic acid  (cytosol)

112. RXN-22319
   acetic acid <=> acetate + H+  (cytosol)

113. RXN0-6372
   D-glucono-1,5-lactone [extracellular] + 2 e- [cytosol] + 2 H+ [extracellular] => D-glucopyranose [extracellular]

114. D-glucose:ubiquinone oxidoreductase (RXN0-6373)
   a ubiquinone [cytosol] + D-glucopyranose [extracellular] => a ubiquinol [cytosol] + D-glucono-1,5-lactone [extracellular]
   Genes: (bin_143_contig7_21846_22628_-) or (bin_143_contig7_22601_23269_-) or (bin_143_contig7_23672_24301_-)

115. RXN-15815
   an oxidized c-type cytochrome [extracellular] + e- [cytosol] => a reduced c-type cytochrome [extracellular]

116. ETF-QO (RXN66-550)
   a ubiquinone + a reduced electron-transfer flavoprotein => a ubiquinol + an oxidized electron-transfer flavoprotein + H+  (cytosol)
   Genes: bin_143_contig8_4221_5858_-

117. RXN66-548
   an oxidized electron-transfer flavoprotein + 2 e- + 3 H+ => a reduced electron-transfer flavoprotein  (cytosol)

118. 1.5.5.1-RXN-YEAST
   a reduced electron-transfer flavoprotein + ubiquinone-6 => an oxidized electron-transfer flavoprotein + ubiquinol-6 + H+  (cytosol)
   Genes: bin_143_contig8_4221_5858_-

119. RXN0-5244
   a ubiquinone + 2 H+ + 2 e- => a ubiquinol  (cytosol)

120. Acetyl-CoA hydrolase (ACETYL-COA-HYDROLASE-RXN)
   H2O + acetyl-CoA => H+ + acetate + CoA  (cytosol)
   Genes: bin_143_contig2_177677_179194_-

121. acetyl-CoA:enzyme N6-(dihydrolipoyl)lysine S-acetyltransferase (DIHYDLIPACETRANS-RXN)
   acetyl-CoA + dihydrolipoamide => CoA + S-acetyldihydrolipoamide  (cytosol)
   Genes: (bin_143_contig2_33553_34797_+) or (bin_143_contig15_35153_35839_+)

122. Acetyl-CoA:carbon-dioxide ligase (ADP-forming) (ACETYL-COA-CARBOXYLTRANSFER-RXN)
   ATP + acetyl-CoA + hydrogencarbonate => ADP + phosphate + malonyl-CoA + H+  (cytosol)
   Genes: bin_143_contig15_34011_35126_+

123. RXN185E-16
   an [MbtD non-ribosomal peptide synthase] + malonyl-CoA => CoA + a malonyl-[MbtD non-ribosomal peptide synthase]  (cytosol)
   Genes: (bin_143_contig2_68131_69075_+) or (bin_143_contig15_35153_35839_+)

124. RXN-20482
   malonyl-CoA + a holo [BryP acyl-carrier protein] => CoA + a malonyl-[BryP acyl-carrier protein]  (cytosol)
   Genes: (bin_143_contig2_68131_69075_+) or (bin_143_contig15_35153_35839_+)

125. RXN-20490
   malonyl-CoA + a holo [PedD acyl-carrier protein] => CoA + a malonyl-[PedD acyl-carrier protein]  (cytosol)
   Genes: (bin_143_contig2_68131_69075_+) or (bin_143_contig15_35153_35839_+)

126. RXN-20481
   malonyl-CoA + a holo [BryU acyl-carrier protein] => CoA + a malonyl-[BryU acyl-carrier protein]  (cytosol)
   Genes: (bin_143_contig2_68131_69075_+) or (bin_143_contig15_35153_35839_+)

127. RXN-20498
   malonyl-CoA + a holo [PedN acyl-carrier protein] => CoA + a malonyl[PedN acyl-carrier protein]  (cytosol)
   Genes: (bin_143_contig2_68131_69075_+) or (bin_143_contig15_35153_35839_+)

128. RXN-22439
   (2S)-2-amino-4-deoxy-chorismate + ammonia => 4-amino-4-deoxychorismate + ammonia  (cytosol)

129. cis-cyclopropane-Δ19-37-hydroxy-38-methyl-C57:1-[acp] synthase (RXN1G-2544)
   S-adenosyl-L-methionine + a cis-delta19-37-methoxy-38-methyl-C57:1-[acp] => a cis-methoxy-C59-meroacyl-[acp] + S-adenosyl-L-homocysteine + H+  (cytosol)
   Genes: bin_143_contig2_261129_262340_-

130. RNase E (3.1.26.12-RXN)
   RNase E degradation substrate mRNA + H2O => an mRNA fragment  (cytosol)
   Genes: (bin_143_contig4_127123_127824_+) or (bin_143_contig4_127736_128656_+) or (bin_143_contig4_126038_127162_+)

131. RXN0-6523
   RNase G degradation substrate mRNA + H2O => 2 an mRNA fragment  (cytosol)
   Genes: (bin_143_contig4_127123_127824_+) or (bin_143_contig4_127736_128656_+) or (bin_143_contig4_126038_127162_+)

132. RXN0-6522
   a 9S rRNA + 2 H2O => a 5S rRNA + 2 an rRNA fragment  (cytosol)
   Genes: (bin_143_contig4_127123_127824_+) or (bin_143_contig4_127736_128656_+) or (bin_143_contig4_126038_127162_+)

133. RXN0-6527
   a single-stranded RNA + H2O <=> 2 an rRNA fragment  (cytosol)
   Genes: bin_143_contig13_78138_78968_-

134. RXN-7421
   S-adenosyl-L-methionine + a [phospholipid]-oleate => a [phospholipid]-9,10-methyleneoctadecanoate + S-adenosyl-L-homocysteine + H+  (cytosol)
   Genes: bin_143_contig2_261129_262340_-

135. RXN-17875
   an N-terminal-L-methionyl-glycyl-[protein] + H2O => an N-terminal glycyl-[protein] + L-methionine  (cytosol)
   Genes: bin_143_contig14_67617_68417_+

136. RXN0-7187
   L-methionine + hydrogen peroxide => L-methionine-(S)-S-oxide + H2O  (cytosol)

137. RXN-14957
   2 S-adenosyl-L-methionine + a [pyruvate dehydrogenase E2 protein] N6-octanoyl-L-lysine + 2 a sulfurated + 2 a reduced [2Fe-2S] ferredoxin <=> a [pyruvate dehydrogenase E2 protein] N6-lipoyl-L-lysine + 2 L-methionine + 2 5'-deoxyadenosine + 2 an unsulfurated + 2 an oxidized [2Fe-2S] ferredoxin  (cytosol)
   Genes: (bin_143_contig2_36569_37342_+) or (bin_143_contig2_36363_36761_+)

138. RXN-14959
   2 S-adenosyl-L-methionine + a [2-oxoglutarate-dehydrogenase E2 protein] N6-octanoyl-L-lysine + 2 a sulfurated + 2 a reduced [2Fe-2S] ferredoxin <=> a [2-oxoglutarate dehydrogenase E2 protein] N6-lipoyl-L-lysine + 2 L-methionine + 2 5'-deoxyadenosine + 2 an unsulfurated + 2 an oxidized [2Fe-2S] ferredoxin  (cytosol)
   Genes: (bin_143_contig2_36569_37342_+) or (bin_143_contig2_36363_36761_+)

139. L-methionine S-oxide reductase (H2O2) (RXN0-6721)
   L-methionine + hydrogen peroxide => L-methionine S-oxide + H2O  (cytosol)

140. RXN0-7188
   L-methionine + hydrogen peroxide => L-methionine-(R)-S-oxide + H2O  (cytosol)

141. RXN-12587
   an [L-cysteine desulfurase]-S-sulfanyl-L-cysteine + an unsulfurated <=> an [L-cysteine desulfurase]-L-cysteine + a sulfurated  (cytosol)

142. RXN-14382
   an [L-cysteine desulfurase]-S-sulfanyl-L-cysteine + a [ThiI sulfur-carrier protein]-L-cysteine <=> an [L-cysteine desulfurase]-L-cysteine + a [ThiI sulfur-carrier protein]-S-sulfanyl-L-cysteine  (cytosol)

143. RXN0-5063
   2 S-adenosyl-L-methionine + N6-(3-methylbut-2-en-1-yl)-adenosine37 in tRNA + a sulfurated + a reduced two electron carrier => 2-(methylsulfanyl)-N6-prenyladenosine37 in tRNA + S-adenosyl-L-homocysteine + an unsulfurated + 5'-deoxyadenosine + L-methionine + an oxidized electron carrier + 2 H+  (cytosol)
   Genes: (bin_143_contig2_168321_169025_+) or (bin_143_contig2_167605_168312_+)

144. isoquinoline 1-oxidoreductase (1.3.99.16-RXN)
   isoquinoline + an oxidized electron carrier + H2O => isoquinolin-2(1H)-one + a reduced two electron carrier  (cytosol)
   Genes: (bin_143_contig3_148691_149173_-) or (bin_143_contig2_225009_225422_+)

145. RXN-14480
   S-adenosyl-L-methionine + N6-(3-methylbut-2-en-1-yl)-adenosine37 in tRNA + a sulfurated + a reduced two electron carrier => N6-(3-methylbut-2-en-1-yl)-2-thioadenosine37 in tRNA + an unsulfurated + 5'-deoxyadenosine + L-methionine + an oxidized electron carrier + H+  (cytosol)

146. RXN-20697
   a [glutathione-S-transferase]-L-cysteine + glutathione + an oxidized electron carrier => a [glutathione-S-transferase]-(glutathion-S-yl)-L-cysteine + a reduced two electron carrier  (cytosol)

147. RXN-20695
   a [1-Cys-peroxiredoxin]-S-hydroxy-L-cysteine + a [glutathione-S-transferase]-(glutathion-S-yl)-L-cysteine + a reduced two electron carrier => a [1-Cys-peroxiredoxin]-(glutathion-S-yl)-L-cysteine + a [glutathione-S-transferase]-L-cysteine + H2O + an oxidized electron carrier  (cytosol)

148. RXN-20696
   a [1-Cys-peroxiredoxin]-(glutathion-S-yl)-L-cysteine + glutathione => a [1-Cys-peroxiredoxin]-L-cysteine + glutathione disulfide  (cytosol)

149. RXN-22618
   hydrogen peroxide + a [1-Cys-peroxiredoxin]-L-cysteine => a [1-Cys-peroxiredoxin]-S-hydroxy-L-cysteine + H2O  (cytosol)

150. RXN-22616
   a [1-Cys-peroxiredoxin]-S-hydroxy-L-cysteine + a reduced thioredoxin => a [1-Cys-peroxiredoxin]-L-cysteine + an oxidized thioredoxin + H2O  (cytosol)

151. RXN-20694
   an organic hydroperoxide + a [1-Cys-peroxiredoxin]-L-cysteine => a [1-Cys-peroxiredoxin]-S-hydroxy-L-cysteine + an alcohol  (cytosol)

152. CDPREDUCT-RXN
   dCDP + an oxidized thioredoxin + H2O <=> CDP + a reduced thioredoxin  (cytosol)
   Genes: (bin_143_contig2_187958_189187_-) or (bin_143_contig2_189202_189888_-) or (bin_143_contig2_186866_187954_-) or (bin_143_contig14_108380_109996_+)

153. RIBONUCLEOSIDE-DIP-REDUCTII-RXN
   dCDP + an oxidized NrdH glutaredoxin-like protein + H2O <=> CDP + a reduced NrdH glutaredoxin-like protein  (cytosol)
   Genes: (bin_143_contig2_187958_189187_-) or (bin_143_contig2_189202_189888_-) or (bin_143_contig2_186866_187954_-) or (bin_143_contig14_108380_109996_+)

154. RXN0-748
   dGDP + an oxidized NrdH glutaredoxin-like protein + H2O <=> GDP + a reduced NrdH glutaredoxin-like protein  (cytosol)
   Genes: (bin_143_contig2_187958_189187_-) or (bin_143_contig2_189202_189888_-) or (bin_143_contig2_186866_187954_-) or (bin_143_contig14_108380_109996_+)

155. RXN0-722
   UDP + a reduced NrdH glutaredoxin-like protein => dUDP + an oxidized NrdH glutaredoxin-like protein + H2O  (cytosol)
   Genes: (bin_143_contig2_187958_189187_-) or (bin_143_contig2_189202_189888_-) or (bin_143_contig2_186866_187954_-) or (bin_143_contig14_108380_109996_+)